Organism: Rattus norvegicus
Category: Metabolic

## Description
A triglyceride (TG, triacylglycerol, TAG, or triacylglyceride) is an ester derived from glycerol and three fatty acids. Triglycerides are the main constituents of body fat in humans and other animals, as well as vegetable fat. They are also present in the blood to enable the bidirectional transference of adipose fat and blood glucose from the liver, and are a major component of human skin oils (Wikipedia). De novo biosynthesis of triglycerides is also known as the phosphatidic acid pathway, and it is mainly associated with the liver and adipose tissue. All membrane-localized enzymes are coloured dark green in the image. First, dihydroxyacetone phosphate (or glycerone phosphate) from glycolysis is used by the cytosolic enzyme glycerol-3-phosphate dehydrogenase [NAD(+)] to synthesize sn-glycerol 3-phosphate. Second, the mitochondrial outer membrane enzyme glycerol-3-phosphate acyltransferase esterifies an acyl-group to the sn-1 position of sn-glycerol 3-phosphate to form 1-acyl-sn-glycerol 3-phosphate (lysophosphatidic acid or LPA). The next three steps are localized to the endoplasmic reticulum membrane. The enzyme 1-acyl-sn-glycerol-3-phosphate acyltransferase converts LPA into phosphatidic acid (1,2-diacyl-sn-glycerol 3-phosphate) by esterifying an acyl-group to the sn-2 position of the glycerol backbone. Next, magnesium-dependent phosphatidate phosphatase catalyzes the conversion of phosphatidic acid into diacylglycerol. Last, the enzyme diacylglycerol O-acyltransferase synthesizes triacylglycerol from diacylglycerol and a fatty acyl-CoA.

## Reactions
1. NADH + Dihydroxyacetone phosphate + Hydrogen Ion => NAD + Glycerol 3-phosphate; catalysed by Glycerol-3-phosphate dehydrogenase [NAD(+)], cytoplasmic (Gpd1l)
2. Gondoyl-CoA + Glycerol 3-phosphate => Coenzyme A + LPA(20:1(11Z)/0:0); catalysed by Glycerol-3-phosphate acyltransferase 2, mitochondrial (Gpat2)
3. Transport: LPA(20:1(11Z)/0:0) [Mitochondrial Outer Membrane] => LPA(20:1(11Z)/0:0) [Endoplasmic Reticulum Membrane]
4. LPA(20:1(11Z)/0:0) + Docosadienoyl-CoA => Coenzyme A + PA(20:1(11Z)/22:2(13Z,16Z)); catalysed by 1-acylglycerol-3-phosphate O-acyltransferase 1
5. PA(20:1(11Z)/22:2(13Z,16Z)) + Water => DG(20:1(11Z)/22:2(13Z,16Z)/0:0) + Phosphate; catalysed by Lipin 2
6. Nervonoyl-CoA + DG(20:1(11Z)/22:2(13Z,16Z)/0:0) => Coenzyme A + TG(20:1(11Z)/22:2(13Z,16Z)/24:1(15Z)); catalysed by Diacylglycerol O-acyltransferase (Dgat1)

## Linked pathways
Glycolysis via Dihydroxyacetone phosphate

## Proteins
Glycerol-3-phosphate dehydrogenase [NAD(+)] (Gpd1l, D3ZAP9); Glycerol-3-phosphate acyltransferase 2, mitochondrial (Gpat2, D3ZI76); 1-acylglycerol-3-phosphate O-acyltransferase 1; Lipin 2; Diacylglycerol O-acyltransferase 1 (Dgat1, Q9ERM3)

## Metabolites
Coenzyme A; DG(20:1(11Z)/22:2(13Z,16Z)/0:0); Dihydroxyacetone phosphate; Docosadienoyl-CoA; Glycerol 3-phosphate; Gondoyl-CoA; Hydrogen Ion; LPA(20:1(11Z)/0:0); NAD; NADH; Nervonoyl-CoA; PA(20:1(11Z)/22:2(13Z,16Z)); Phosphate; TG(20:1(11Z)/22:2(13Z,16Z)/24:1(15Z)); Water

Pathway: De Novo Triacylglycerol Biosynthesis TG(20:1(11Z)/22:2(13Z,16Z)/24:1(15Z)) (SMP0091723, PW092744)